Fatty acid elongation in Gardnerella vaginalis
Subsystem of 2702.299 (emmamglass/Gardnerella-Interactions), a genome-scale metabolic model of Gardnerella vaginalis. It holds 15 reactions and 3 genes.
The model file names no subsystems; reactions are grouped by the subsystem or pathway that their identifiers have in BiGG, VMH, KEGG or MetaCyc, so a group may be only a fragment of its pathway.
Identifiers like lmu:LBLM1_07370 are KEGG genes, often of other species, which seem to stand in for this genome's matching genes.

1. Acetyl-Coa C-Acyltransferase, Putative / 3-Ketoacyl-Coa Thiolase, Putative (rxn19980_c), EC 2.3.1.16, 2.3.1.9
   Butyryl-CoA + Acetyl-CoA <-> 3-Oxohexanoyl-CoA + CoA  (cytosol)
   Genes: lmu:LBLM1_07370

2. 3-Hydroxyacyl-Coa Dehydrogenase (C6:0) (rxn34734_c), EC 1.1.1.211, 1.1.1.35
   NADH + H+ + 3-Oxohexanoyl-CoA <-> (S)-Hydroxyhexanoyl-CoA + NAD  (cytosol)
   Genes: lor:AYI71_00225

3. Enoyl-Coa Hydratase (C6:0) (rxn34728_c), EC 4.2.1.-, 4.2.1.17, 4.2.1.74
   (S)-Hydroxyhexanoyl-CoA <-> (2E)-Hexenoyl-CoA + H2O  (cytosol)
   Genes: dex:HWD60_13890

4. 3-Hydroxyacyl-Coa Dehydrogenase (C16:0) (rxn34739_c), EC 1.1.1.211, 1.1.1.35
   3-Oxopalmitoyl-CoA + NADH + H+ <-> (S)-3-Hydroxyhexadecanoyl-CoA + NAD  (cytosol)
   Genes: lor:AYI71_00225

5. Enoyl-Coa Hydratase (C16:0) (rxn34733_c), EC 4.2.1.17, 4.2.1.74
   (S)-3-Hydroxyhexadecanoyl-CoA <-> (2E)-Hexadecenoyl-CoA + H2O  (cytosol)
   Genes: dex:HWD60_13890

6. 3-Hydroxyacyl-Coa Dehydrogenase (C8:0) (rxn34735_c), EC 1.1.1.211, 1.1.1.35
   3-Oxooctanoyl-CoA + NADH + H+ <-> (S)-Hydroxyoctanoyl-CoA + NAD  (cytosol)
   Genes: lor:AYI71_00225

7. Enoyl-Coa Hydratase (C8:0) (rxn34729_c), EC 4.2.1.17, 4.2.1.74
   (S)-Hydroxyoctanoyl-CoA <-> (2E)-Octenoyl-CoA + H2O  (cytosol)
   Genes: dex:HWD60_13890

8. (3S)-3-Hydroxyacyl-CoA:NAD+ oxidoreductase (rxn06037_c), EC 1.1.1.-, 1.1.1.211, 1.1.1.35
   (S)-3-Hydroxyacyl-CoA + NAD <-> 3-Oxoacyl-CoA + NADH + H+  (cytosol)
   Genes: lor:AYI71_00225

9. 3-Hydroxyacyl-Coa Dehydrogenase (C10:0) (rxn34736_c), EC 1.1.1.211, 1.1.1.35
   3-Oxodecanoyl-CoA + NADH + H+ <-> (S)-Hydroxydecanoyl-CoA + NAD  (cytosol)
   Genes: lor:AYI71_00225

10. Enoyl-Coa Hydratase (C10:0) (rxn34730_c), EC 4.2.1.17, 4.2.1.74
   (S)-Hydroxydecanoyl-CoA <-> (2E)-Decenoyl-CoA + H2O  (cytosol)
   Genes: dex:HWD60_13890

11. 3-Hydroxyacyl-Coa Dehydrogenase (C12:0) (rxn34737_c), EC 1.1.1.211, 1.1.1.35
   3-Oxododecanoyl-CoA + NADH + H+ <-> (S)-3-Hydroxydodecanoyl-CoA + NAD  (cytosol)
   Genes: lor:AYI71_00225

12. Enoyl-Coa Hydratase (C12:0) (rxn34731_c), EC 4.2.1.17, 4.2.1.74
   (S)-3-Hydroxydodecanoyl-CoA <-> (2E)-Dodecenoyl-CoA + H2O  (cytosol)
   Genes: dex:HWD60_13890

13. 3-Hydroxyacyl-Coa Dehydrogenase (C14:0) (rxn34738_c), EC 1.1.1.211, 1.1.1.35
   3-Oxotetradecanoyl-CoA + NADH + H+ <-> (S)-3-Hydroxytetradecanoyl-CoA + NAD  (cytosol)
   Genes: lor:AYI71_00225

14. Enoyl-Coa Hydratase (C14:0) (rxn34732_c), EC 4.2.1.17, 4.2.1.74
   (S)-3-Hydroxytetradecanoyl-CoA <-> (2E)-Tetradecenoyl-CoA + H2O  (cytosol)
   Genes: dex:HWD60_13890

15. (3S)-3-Hydroxyacyl-CoA hydro-lyase (rxn06216_c), EC 4.2.1.-, 4.2.1.134, 4.2.1.17
   (S)-3-Hydroxyacyl-CoA <-> trans-2-Enoyl-CoA + H2O  (cytosol)
   Genes: dex:HWD60_13890

Genes: lmu:LBLM1_07370, lor:AYI71_00225, dex:HWD60_13890